One subsystem of target_model_Cluster34_linaridin_t1pks (kaist-sbml/gem), a genome-scale metabolic model of an organism or community that the file does not name: 11 reactions and 24 genes.

1. alanyl aminopeptidase (cys-gly), EC 3.4.11.1, 3.4.11.2, 3.4.11.23
   H2O + Cys-Gly -> L-Cysteine + Glycine  (cytoplasm)
   Genes: SAP1_RS27910 or SAP1_RS19560 or SAP1_RS32060 or SAP1_RS27990 or SAP1_RS27910 or SAP1_RS19560 or SAP1_RS32060 or SAP1_RS27990

2. Cysteine Desulfhydrase, EC 4.4.1.1, 4.4.1.28, 4.4.1.8
   L-Cysteine + H2O -> Ammonium + Pyruvate + Hydrogen sulfide  (cytoplasm)
   Genes: SCO0435 or SCO0731 or SAP1_RS22170 or SAP1_RS17170

3. cysteine synthase, EC 2.5.1.47, 2.5.1.65
   Hydrogen sulfide + O-Acetyl-L-serine -> Acetate + H+ + L-Cysteine  (cytoplasm)
   Genes: SCO0992 or SAP1_RS07670

4. cystathionine beta-synthase, EC 4.2.1.22
   L-Homocysteine + L-Serine -> L-Cystathionine + H2O  (cytoplasm)
   Genes: SAP1_RS18200 or SAP1_RS18895 or SAP1_RS26715 or SAP1_RS29055

5. cystathionine g-lyase, EC 4.4.1.1
   H2O + L-Cystathionine -> 2-Oxobutanoate + Ammonium + L-Cysteine  (cytoplasm)
   Genes: SAP1_RS22170 or SAP1_RS17170

6. Sulfate adenyltransferase, EC 2.7.7.4
   Sulfate + H2O + ATP + GTP -> Phosphate + Diphosphate + Adenosine 5'-phosphosulfate + GDP  (cytoplasm)
   Genes: SAP1_RS12140 and SAP1_RS11230 and SAP1_RS12135

7. adenylyl-sulfate kinase, EC 2.7.1.25
   ATP + Adenosine 5'-phosphosulfate -> ADP + 3'-Phosphoadenylyl sulfate + H+  (cytoplasm)
   Genes: SAP1_RS11225 or SAP1_RS12130

8. phosphoadenylyl-sulfate reductase (thioredoxin), EC 1.8.4.8
   3'-Phosphoadenylyl sulfate + Reduced thioredoxin -> 2 H+ + Sulfite + Adenosine 3',5'-bisphosphate + Oxidized thioredoxin  (cytoplasm)
   Genes: (SAP1_RS37830 and SAP1_RS11220) or SAP1_RS22335 or SAP1_RS14660 or SAP1_RS22335 or SAP1_RS14660

9. 3',5'-bisphosphate nucleotidase, EC 3.1.3.7, 3.1.3.97
   H2O + Adenosine 3',5'-bisphosphate -> Phosphate + AMP  (cytoplasm)

10. sulfite reductase (NADPH2)
   5 H+ + 3 Nicotinamide adenine dinucleotide phosphate - reduced + Sulfite -> Hydrogen sulfide + 3 H2O + 3 Nicotinamide adenine dinucleotide phosphate  (cytoplasm)
   Genes: SAP1_RS11210

11. phosphoadenylyl-sulfate reductase (mycothiol)
   3'-Phosphoadenylyl sulfate + 2 mycothiol (reduced) -> mycothiol (oxidized - dimer) + Sulfite + 2 H+ + Adenosine 3',5'-bisphosphate  (cytoplasm)
   Genes: SAP1_RS11220

Genes: SAP1_RS11225, SAP1_RS12130, SAP1_RS27910, SAP1_RS19560, SAP1_RS32060, SAP1_RS27990, SCO0435, SCO0731, SAP1_RS22170, SAP1_RS17170, SCO0992, SAP1_RS07670, SAP1_RS18200, SAP1_RS18895, SAP1_RS26715, SAP1_RS29055, SAP1_RS37830, SAP1_RS11220, SAP1_RS22335, SAP1_RS14660, SAP1_RS12140, SAP1_RS11230, SAP1_RS12135, SAP1_RS11210

Subsystem: Cysteine Metabolism